A KEGG organism pathway
Organism: Porphyromonas crevioricanis (Prokaryotes > Bacteria > Bacteroidota > Porphyromonas)
Projected from a reference pathway through KEGG orthologs, so not all of it need apply to this organism.

[Reaction sequence 1 (genes listed for only part of it)]
Step 1: IMP => Xanthosine 5'-phosphate. IMP + NAD+ + H2O <=> Xanthosine 5'-phosphate + NADH + H+ (R01130, EC 1.1.1.205). Catalysed by IMP dehydrogenase: guaB (NCTC12858_01551).
Step 2: Xanthosine 5'-phosphate => GMP. ATP + Xanthosine 5'-phosphate + Ammonia <=> AMP + Diphosphate + GMP (R01230, EC 6.3.5.2). Catalysed by GMP synthase (glutamine-hydrolysing): guaA (NCTC12858_01670). Alternatively: ATP + Xanthosine 5'-phosphate + L-Glutamine + H2O <=> AMP + Diphosphate + GMP + L-Glutamate (R01231, EC 6.3.5.2). Catalysed by GMP synthase (glutamine-hydrolysing): guaA.
Step 3: GMP <=> GDP. ATP + GMP <=> ADP + GDP (R00332, EC 2.7.4.8). Catalysed by guanylate kinase: gmk (NCTC12858_00255).
Step 4: GDP <=> GTP. Reaction R00330. No gene is listed for this step.

[Reaction sequence 2 (genes listed for only part of it)]
Step 1: IMP => N6-(1,2-Dicarboxyethyl)-AMP. GTP + IMP + L-Aspartate <=> GDP + Orthophosphate + N6-(1,2-Dicarboxyethyl)-AMP (R01135, EC 6.3.4.4). Catalysed by adenylosuccinate synthase: purA (NCTC12858_01309).
Step 2: N6-(1,2-Dicarboxyethyl)-AMP => AMP. N6-(1,2-Dicarboxyethyl)-AMP <=> Fumarate + AMP (R01083, EC 4.3.2.2). Catalysed by adenylosuccinate lyase: purB (NCTC12858_00898).
Step 3: AMP <=> ADP. ATP + AMP <=> 2 ADP (R00127, EC 2.7.4.3). Catalysed by adenylate kinase: adk (NCTC12858_01672).
Step 4: ADP <=> ATP. Reaction R00331. No gene is listed for this step.

[Reaction sequence 3 (genes listed for only part of it)]
Step 1: UMP <=> UDP. ATP + UMP <=> ADP + UDP (R00158, EC 2.7.4.22). Catalysed by uridylate kinase: pyrH (NCTC12858_00535).
Step 2: UDP <=> UTP. Reaction R00156. No gene is listed for this step.
Step 3: UTP => CTP. ATP + UTP + Ammonia <=> ADP + Orthophosphate + CTP (R00571, EC 6.3.4.2). Catalysed by CTP synthase: pyrG (NCTC12858_01545). Alternatively: ATP + UTP + L-Glutamine + H2O <=> ADP + Orthophosphate + CTP + L-Glutamate (R00573, EC 6.3.4.2). Catalysed by CTP synthase: pyrG.
Step 4: CTP <=> CDP. Reaction R00570. No gene is listed for this step.

[Reaction sequence 4 (genes listed for only part of it)]
Step 1: GMP => Guanosine. GMP + H2O <=> Guanosine + Orthophosphate (R01227, EC 3.1.3.5). Catalysed by 5'/3'-nucleotidase: surE (NCTC12858_01593).
Step 2: Guanosine <=> Guanine. Guanosine + Orthophosphate <=> Guanine + alpha-D-Ribose 1-phosphate (R02147, EC 2.4.2.1). Catalysed by purine-nucleoside phosphorylase: punA (NCTC12858_01171).
Step 3: Guanine => Xanthine. Reaction R01676. No gene is listed for this step.
Step 4: Xanthine => Urate. Reaction R02103 or R02107. No gene is listed for this step.

[Further reactions]
ADP => dADP. dADP + Thioredoxin disulfide + H2O <=> Thioredoxin + ADP (R02017, EC 1.17.4.1). Catalysed by ribonucleoside-diphosphate reductase alpha chain: nrdE (NCTC12858_01189).
GDP => dGDP. dGDP + Thioredoxin disulfide + H2O <=> GDP + Thioredoxin (R02019, EC 1.17.4.1). Catalysed by ribonucleoside-diphosphate reductase alpha chain: nrdE.
CDP => dCDP. dCDP + Thioredoxin disulfide + H2O <=> Thioredoxin + CDP (R02024, EC 1.17.4.1). Catalysed by ribonucleoside-diphosphate reductase alpha chain: nrdE.
UDP <=> dUDP. dUDP + Thioredoxin disulfide + H2O <=> Thioredoxin + UDP (R02018, EC 1.17.4.1). Catalysed by ribonucleoside-diphosphate reductase alpha chain: nrdE.
dUTP => dUMP. dUTP + H2O <=> dUMP + Diphosphate (R02100, EC 3.6.1.23). Catalysed by dUTP diphosphatase: dut (NCTC12858_01855).
dUMP => dTMP. dUMP + 5,10-Methylenetetrahydrofolate <=> Dihydrofolate + dTMP (R02101, EC 2.1.1.45). Catalysed by thymidylate synthase: thyA (NCTC12858_01442).
IMP => Inosine. IMP + H2O <=> Inosine + Orthophosphate (R01126, EC 3.1.3.5). Catalysed by 5'/3'-nucleotidase: surE.
AMP => Adenosine. AMP + H2O <=> Adenosine + Orthophosphate (R00183, EC 3.1.3.5). Catalysed by 5'/3'-nucleotidase: surE.
Inosine <=> Hypoxanthine. Inosine + Orthophosphate <=> Hypoxanthine + alpha-D-Ribose 1-phosphate (R01863, EC 2.4.2.1). Catalysed by purine-nucleoside phosphorylase: punA.
AMP => Adenine. AMP + H2O <=> Adenine + D-Ribose 5-phosphate (R00182, EC 3.2.2.4). Catalysed by AMP nucleosidase: amn (NCTC12858_00771).
Hypoxanthine => IMP. IMP + Diphosphate <=> Hypoxanthine + 5-Phospho-alpha-D-ribose 1-diphosphate (R01132, EC 2.4.2.8). Catalysed by hypoxanthine phosphoribosyltransferase: hpt (NCTC12858_01671).
dGTP => Deoxyguanosine. dGTP + H2O <=> Deoxyguanosine + Triphosphate (R01856, EC 3.1.5.1). Catalysed by dGTPase: dgt (NCTC12858_01074).
dGMP => Deoxyguanosine. dGMP + H2O <=> Deoxyguanosine + Orthophosphate (R01968, EC 3.1.3.5). Catalysed by 5'/3'-nucleotidase: surE.
Deoxyguanosine <=> Guanine. Deoxyguanosine + Orthophosphate <=> Guanine + 2-Deoxy-D-ribose 1-phosphate (R01969, EC 2.4.2.1). Catalysed by purine-nucleoside phosphorylase: punA.
Guanine => GMP. GMP + Diphosphate <=> Guanine + 5-Phospho-alpha-D-ribose 1-diphosphate (R01229, EC 2.4.2.8). Catalysed by hypoxanthine phosphoribosyltransferase: hpt.
dGMP <=> dGDP. ATP + dGMP <=> ADP + dGDP (R02090, EC 2.7.4.8). Catalysed by guanylate kinase: gmk.
Uracil => UMP. UMP + Diphosphate <=> Uracil + 5-Phospho-alpha-D-ribose 1-diphosphate (R00966, EC 2.4.2.9). Catalysed by uracil phosphoribosyltransferase: upp (NCTC12858_01037).
UMP => Uridine. UMP + H2O <=> Uridine + Orthophosphate (R00963, EC 3.1.3.5). Catalysed by 5'/3'-nucleotidase: surE.
Uridine => UMP. ATP + Uridine <=> ADP + UMP (R00964, EC 2.7.1.48). Catalysed by uridine kinase: udk_1 (NCTC12858_00986), udk_2 (NCTC12858_01196).
Uridine => UMP. GTP + Uridine <=> GDP + UMP (R00968, EC 2.7.1.48). Catalysed by uridine kinase: udk_1, udk_2.
Uridine <=> Uracil. Uridine + Orthophosphate <=> Uracil + alpha-D-Ribose 1-phosphate (R01876, EC 2.4.2.3). Catalysed by uridine phosphorylase: udp (NCTC12858_01614).
CMP => Cytidine. CMP + H2O <=> Cytidine + Orthophosphate (R00511, EC 3.1.3.5). Catalysed by 5'/3'-nucleotidase: surE.
Cytidine => CMP. ATP + Cytidine <=> ADP + CMP (R00513, EC 2.7.1.48). Catalysed by uridine kinase: udk_1, udk_2.
CMP <=> CDP. ATP + CMP <=> ADP + CDP (R00512, EC 2.7.4.25). Catalysed by CMP/dCMP kinase: cmk (NCTC12858_01771).
Cytidine => CMP. GTP + Cytidine <=> GDP + CMP (R00517, EC 2.7.1.48). Catalysed by uridine kinase: udk_1, udk_2.
Cytidine => Uridine. Cytidine + H2O <=> Uridine + Ammonia (R01878, EC 3.5.4.5). Catalysed by cytidine deaminase: cdd (NCTC12858_00037).
dCMP => dUMP. dCMP + H2O <=> dUMP + Ammonia (R01663, EC 3.5.4.12). Catalysed by dCMP deaminase: ribD_1 (NCTC12858_00198).
dUMP => Deoxyuridine. dUMP + H2O <=> Deoxyuridine + Orthophosphate (R02102, EC 3.1.3.5). Catalysed by 5'/3'-nucleotidase: surE.
Deoxyuridine => dUMP. ATP + Deoxyuridine <=> ADP + dUMP (R02099, EC 2.7.1.21). Catalysed by thymidine kinase: tdk (NCTC12858_00708).
dCMP => Deoxycytidine. dCMP + H2O <=> Deoxycytidine + Orthophosphate (R01664, EC 3.1.3.5). Catalysed by 5'/3'-nucleotidase: surE.
dCMP <=> dCDP. ATP + dCMP <=> ADP + dCDP (R01665, EC 2.7.4.25). Catalysed by CMP/dCMP kinase: cmk.
Deoxycytidine => Deoxyuridine. Deoxycytidine + H2O <=> Deoxyuridine + Ammonia (R02485, EC 3.5.4.5). Catalysed by cytidine deaminase: cdd.
dTMP => Thymidine. dTMP + H2O <=> Thymidine + Orthophosphate (R01569, EC 3.1.3.5). Catalysed by 5'/3'-nucleotidase: surE.
Thymidine => dTMP. ATP + Thymidine <=> ADP + dTMP (R01567, EC 2.7.1.21). Catalysed by thymidine kinase: tdk.
dTTP => dTMP. dTTP + H2O <=> dTMP + Diphosphate (R11323, EC 3.6.1.-). Catalysed by nucleoside triphosphate pyrophosphatase: maf (NCTC12858_01760).
Adenosine <=> Adenine. Adenosine + Orthophosphate <=> Adenine + alpha-D-Ribose 1-phosphate (R01561, EC 2.4.2.1). Catalysed by purine-nucleoside phosphorylase: punA.
Xanthine => Xanthosine 5'-phosphate. Xanthosine 5'-phosphate + Diphosphate <=> Xanthine + 5-Phospho-alpha-D-ribose 1-diphosphate (R02142, EC 2.4.2.8). Catalysed by hypoxanthine phosphoribosyltransferase: hpt.
Xanthosine 5'-phosphate => Xanthosine. Xanthosine 5'-phosphate + H2O <=> Xanthosine + Orthophosphate (R02719, EC 3.1.3.5). Catalysed by 5'/3'-nucleotidase: surE.
Xanthosine <=> Xanthine. Xanthosine + Orthophosphate <=> Xanthine + alpha-D-Ribose 1-phosphate (R02297, EC 2.4.2.1). Catalysed by purine-nucleoside phosphorylase: punA.
ATP => dATP. ATP + Formate <=> dATP + CO2 + H2O (R11634, EC 1.1.98.6). Catalysed by ribonucleoside-triphosphate reductase (formate): nrdD (NCTC12858_01272).
GTP => dGTP. GTP + Formate <=> dGTP + CO2 + H2O (R11633, EC 1.1.98.6). Catalysed by ribonucleoside-triphosphate reductase (formate): nrdD.
UTP => UMP. UTP + H2O <=> UMP + Diphosphate (R00662, EC 3.6.1.-). Catalysed by nucleoside triphosphate pyrophosphatase: maf.
UTP => dUTP. UTP + Formate <=> dUTP + CO2 + H2O (R11635, EC 1.1.98.6). Catalysed by ribonucleoside-triphosphate reductase (formate): nrdD.
CTP => CMP. CTP + H2O <=> CMP + Diphosphate (R00515, EC 3.6.1.-). Catalysed by nucleoside triphosphate pyrophosphatase: maf.
CTP => dCTP. CTP + Formate <=> dCTP + CO2 + H2O (R11636, EC 1.1.98.6). Catalysed by ribonucleoside-triphosphate reductase (formate): nrdD.
XTP => Xanthosine 5'-phosphate. XTP + H2O <=> Xanthosine 5'-phosphate + Diphosphate (R02720, EC 3.6.1.66). Catalysed by XTP/dITP diphosphohydrolase: NCTC12858_01589.
dITP => 2'-Deoxyinosine 5'-phosphate. dITP + H2O <=> 2'-Deoxyinosine 5'-phosphate + Diphosphate (R03531, EC 3.6.1.66). Catalysed by XTP/dITP diphosphohydrolase: NCTC12858_01589.
2'-Deoxyinosine 5'-phosphate => Deoxyinosine. 2'-Deoxyinosine 5'-phosphate + H2O <=> Deoxyinosine + Orthophosphate (R12958, EC 3.1.3.5). Catalysed by 5'/3'-nucleotidase: surE.
Deoxyinosine <=> Hypoxanthine. Deoxyinosine + Orthophosphate <=> Hypoxanthine + 2-Deoxy-D-ribose 1-phosphate (R02748, EC 2.4.2.1). Catalysed by purine-nucleoside phosphorylase: punA.
dAMP <=> dADP. ATP + dAMP <=> ADP + dADP (R01547, EC 2.7.4.3). Catalysed by adenylate kinase: adk.
dAMP => Deoxyadenosine. dAMP + H2O <=> Deoxyadenosine + Orthophosphate (R02088, EC 3.1.3.5). Catalysed by 5'/3'-nucleotidase: surE.
Deoxyadenosine <=> Adenine. Deoxyadenosine + Orthophosphate <=> Adenine + 2-Deoxy-D-ribose 1-phosphate (R02557, EC 2.4.2.1). Catalysed by purine-nucleoside phosphorylase: punA.

Name of this pathway: Nucleotide metabolism - Porphyromonas crevioricanis
KEGG pathway pcre01232
Class: Pathway map
